Model Exported from COBRA Toolbox (hongzhonglu/yeast_GEM_multi_omics_analysis): Steroid biosynthesis
Organism: Saccharomyces cerevisiae S288C
34 reactions and 19 genes.

1. acyl-CoA:sterol acyltransferase (oleoyl-CoA:episterol), ER membrane (r_0126)
   oleoyl-CoA + episterol ⇌ coenzyme A + episteryl oleate  (cytoplasm)
   Genes: ARE1 [YCR048W]

2. acyl-CoA:sterol acyltransferase (oleoyl-CoA:ergosterol), ER membrane (r_0127)
   oleoyl-CoA + ergosterol → coenzyme A + ergosteryl oleate  (cytoplasm)
   Genes: ARE1 [YCR048W] or ARE2 [YNR019W]
   Note: rxnDirection curated (PR #227)

3. acyl-CoA:sterol acyltransferase (oleoyl-CoA:fecosterol), ER membrane (r_0128)
   oleoyl-CoA + fecosterol ⇌ coenzyme A + fecosteryl oleate  (cytoplasm)
   Genes: ARE1 [YCR048W]

4. acyl-CoA:sterol acyltransferase (oleoyl-CoA:lanosterol), ER membrane (r_0129)
   oleoyl-CoA + lanosterol → coenzyme A + lanosteryl oleate  (cytoplasm)
   Genes: ARE1 [YCR048W]
   Note: rxnDirection curated (PR #227)

5. acyl-CoA:sterol acyltransferase (oleoyl-CoA:zymosterol), ER membrane (r_0130)
   oleoyl-CoA + zymosterol ⇌ coenzyme A + zymosteryl oleate  (cytoplasm)
   Genes: ARE1 [YCR048W]

6. acyl-CoA:sterol acyltransferase (palmitoleoyl-CoA:episterol), ER membrane (r_0131)
   palmitoleoyl-CoA(4-) + episterol ⇌ coenzyme A + episteryl palmitoleate  (cytoplasm)
   Genes: ARE1 [YCR048W]

7. acyl-CoA:sterol acyltransferase (palmitoleoyl-CoA:ergosterol), ER membrane (r_0132)
   palmitoleoyl-CoA(4-) + ergosterol ⇌ coenzyme A + ergosteryl palmitoleate  (cytoplasm)
   Genes: ARE1 [YCR048W] or ARE2 [YNR019W]

8. acyl-CoA:sterol acyltransferase (palmitoleoyl-CoA:fecosterol), ER membrane (r_0133)
   palmitoleoyl-CoA(4-) + fecosterol ⇌ coenzyme A + fecosteryl palmitoleate  (cytoplasm)
   Genes: ARE1 [YCR048W]

9. acyl-CoA:sterol acyltransferase (palmitoleoyl-CoA:lanosterol), ER membrane (r_0134)
   palmitoleoyl-CoA(4-) + lanosterol ⇌ coenzyme A + lanosteryl palmitoleate  (cytoplasm)
   Genes: ARE1 [YCR048W]

10. acyl-CoA:sterol acyltransferase (palmitoleoyl-CoA:zymosterol), ER membrane (r_0135)
   palmitoleoyl-CoA(4-) + zymosterol ⇌ coenzyme A + zymosteryl palmitoleate  (cytoplasm)
   Genes: ARE1 [YCR048W]

11. C-s24 sterol reductase (r_0244)
   ergosta-5,7,22,24(28)-tetraen-3beta-ol + H+ + NADPH → ergosterol + NADP(+)  (cytoplasm)
   Genes: ERG4 [YGL012W]

12. lanosterol synthase (r_0698)
   (S)-2,3-epoxysqualene → lanosterol  (cytoplasm)
   Genes: ERG7 [YHR072W]

13. cytochrome P450 lanosterol 14-alpha-demethylase (NADP) (r_0317)
   2 H+ + lanosterol + 3 NADPH + 3 oxygen → 4,4-dimethyl-5alpha-cholesta-8,14,24-trien-3beta-ol + formate + 4 H2O + 3 NADP(+)  (cytoplasm)
   Genes: ERG11 [YHR007C] and NCP1 [YHR042W]

14. C-14 sterol reductase (r_0231)
   4,4-dimethyl-5alpha-cholesta-8,14,24-trien-3beta-ol + H+ + NADPH → 14-demethyllanosterol + NADP(+)  (cytoplasm)
   Genes: ERG24 [YNL280C]

15. C-4 sterol methyl oxidase (4,4-dimethylzymosterol) (r_0241)
   14-demethyllanosterol + 5 H+ + 3 oxygen + 6 Ferrocytochrome b5 → 4beta-methylzymosterol-4alpha-carboxylic acid + 4 H2O + 6 Ferricytochrome b5  (cytoplasm)
   Genes: ERG25 [YGR060W]
   Note: model.S(601,217) curated (PR #222)

16. C-3 sterol dehydrogenase (4-methylzymosterol) (r_0235)
   4beta-methylzymosterol-4alpha-carboxylic acid + NAD → 3-dehydro-4-methylzymosterol + carbon dioxide + NADH  (cytoplasm)
   Genes: ERG26 [YGL001C]
   Note: model.S(601,211) curated (PR #222)

17. C-3 sterol keto reductase (4-methylzymosterol) (r_0236)
   3-dehydro-4-methylzymosterol + H+ + NADPH → 4alpha-methylzymosterol + NADP(+)  (cytoplasm)
   Genes: ERG27 [YLR100W]

18. C-4 methyl sterol oxidase (r_0238)
   4alpha-methylzymosterol + H+ + NADPH + oxygen → H2O + NADP(+) + zymosterol intermediate 1a  (cytoplasm)
   Genes: ERG25 [YGR060W]

19. C-3 sterol dehydrogenase (r_0234)
   NADP(+) + zymosterol intermediate 1c → carbon dioxide + NADPH + zymosterol intermediate 2  (cytoplasm)
   Genes: ERG26 [YGL001C]
   Note: model.S(601,210) curated (PR #222)

20. C-3 sterol keto reductase (zymosterol) (r_0237)
   H+ + NADPH + zymosterol intermediate 2 → NADP(+) + zymosterol  (cytoplasm)
   Genes: ERG27 [YLR100W]

21. S-adenosyl-methionine delta-24-sterol-c-methyltransferase (r_0986)
   S-adenosyl-L-methionine + zymosterol → fecosterol + H+ + S-adenosyl-L-homocysteine  (cytoplasm)
   Genes: ERG6 [YML008C]

22. C-8 sterol isomerase (r_0243)
   fecosterol → episterol  (cytoplasm)
   Genes: ERG2 [YMR202W]

23. C-5 sterol desaturase (r_0242)
   episterol + H+ + NADPH + oxygen → ergosta-5,7,24(28)-trien-3beta-ol + 2 H2O + NADP(+)  (cytoplasm)
   Genes: ERG3 [YLR056W]

24. C-22 sterol desaturase (NADP) (r_0233)
   ergosta-5,7,24(28)-trien-3beta-ol + H+ + NADPH + oxygen → ergosta-5,7,22,24(28)-tetraen-3beta-ol + 2 H2O + NADP(+)  (cytoplasm)
   Genes: ERG5 [YMR015C]

25. cholestenol delta-isomerase, lumped reaction (r_1682)
   oxygen + S-adenosyl-L-methionine + zymosterol → ergosta-5,7,22,24(28)-tetraen-3beta-ol + H+ + 2 H2O + S-adenosyl-L-homocysteine  (cytoplasm)

26. C-4 methyl sterol oxidase (r_0239)
   H+ + NADPH + oxygen + zymosterol intermediate 1a → 2 H2O + NADP(+) + zymosterol intermediate 1b  (cytoplasm)
   Genes: ERG25 [YGR060W]

27. C-4 methyl sterol oxidase (r_0240)
   NADPH + oxygen + zymosterol intermediate 1b → H2O + NADP(+) + zymosterol intermediate 1c  (cytoplasm)
   Genes: ERG25 [YGR060W]
   Note: model.S(601,216) curated (PR #222)

28. squalene epoxidase (NAD) (r_1010)
   H+ + NADH + oxygen + squalene → (S)-2,3-epoxysqualene + H2O + NAD  (cytoplasm)
   Genes: ERG1 [YGR175C]

29. squalene epoxidase (NADP) (r_1011)
   H+ + NADPH + oxygen + squalene → (S)-2,3-epoxysqualene + H2O + NADP(+)  (cytoplasm)
   Genes: ERG1 [YGR175C]

30. squalene synthase (r_1012)
   2 farnesyl diphosphate + H+ + NADPH → 2 diphosphate + NADP(+) + squalene  (cytoplasm)
   Genes: ERG9 [YHR190W]

31. ergosteryl ester hydrolase (16:1), lipid particle (r_3252)
   ergosteryl palmitoleate + H2O → ergosterol + H+ + palmitoleate  (cytoplasm)
   Genes: TGL1 [YKL140W] or YEH1 [YLL012W]

32. ergosteryl ester hydrolase (18:1), lipid particle (r_3253)
   H2O + ergosteryl oleate → ergosterol + H+ + oleate  (cytoplasm)
   Genes: TGL1 [YKL140W] or YEH1 [YLL012W]

33. zymosteryl ester hydrolase (16:1), cell envelope (r_3262)
   H2O + zymosteryl palmitoleate → H+ + zymosterol + palmitoleate  (cytoplasm)
   Genes: YEH2 [YLR020C]

34. zymosteryl ester hydrolase (18:1), cell envelope (r_3263)
   H2O + zymosteryl oleate → H+ + zymosterol + oleate  (cytoplasm)
   Genes: YEH2 [YLR020C]

Genes: ARE1, ARE2, ERG24, ERG5, ERG26, ERG27, ERG25, ERG3, ERG2, ERG4, ERG11, NCP1, ERG7, ERG6, ERG1, ERG9, TGL1, YEH1, YEH2